EhepatopenaeiTH1 (maureencarey/paradigm): Glycerophospholipid metabolism
Organism: an organism or community that the file does not name
29 reactions and 5 genes.
The model file names no subsystems; reactions are grouped by the subsystem or pathway that their identifiers have in BiGG, VMH, KEGG or MetaCyc, so a group may be only a fragment of its pathway.

1. 2-acyl-glycerophospho-glycerol acyltransferase (n-C12:0) (2AGPGAT120)
   2-Acyl-sn-glycero-3-phosphoglycerol (n-C12:0) + ATP + Dodecanoate (n-C12:0) → AMP + Phosphatidylglycerol (didodecanoyl, n-C12:0) + Diphosphate  (cytosol)
   Genes: EHP00_2001-t39_1-p1
   MetaNetX MNXR94771

2. 2-acyl-glycerophospho-glycerol acyltransferase (n-C14:1) (2AGPGAT141)
   2-Acyl-sn-glycero-3-phosphoglycerol (n-C14:1) + ATP + Tetradecenoate (n-C14:1) → AMP + Phosphatidylglycerol (ditetradec-7-enoyl, n-C14:1) + Diphosphate  (cytosol)
   Genes: EHP00_2001-t39_1-p1
   MetaNetX MNXR94773

3. 2-acyl-glycerophospho-glycerol acyltransferase (n-C18:0) (2AGPGAT180)
   2-Acyl-sn-glycero-3-phosphoglycerol (n-C18:0) + ATP + Octadecanoate (n-C18:0) → AMP + Phosphatidylglycerol (dioctadecanoyl, n-C18:0) + Diphosphate  (cytosol)
   Genes: EHP00_2001-t39_1-p1
   MetaNetX MNXR94776

4. CDP-diacylglycerol synthetase (n-C16:1) (DASYN161), EC 2.7.7.41
   CTP + H+ + 1,2-dihexadec-9-enoyl-sn-glycerol 3-phosphate → CDP-1,2-dihexadec-9-enoylglycerol + Diphosphate  (cytosol)
   Genes: EHP00_255-t39_1-p1
   MetaNetX MNXR97159

5. CDP-diacylglycerol synthetase (18:1(9Z)/16:0) (CDPDAGS1819Z160)
   CTP + 3 H+ + 1-(9Z)-octadecenoyl,2-hexadecanoyl-sn-glycerol 3-phosphate → CDP-1-(11Z)-octadecenoyl,2-hexadecanoyl-sn-glycerol + Diphosphate  (cytosol)
   Genes: EHP00_255-t39_1-p1
   MetaNetX MNXR96549

6. CDP-diacylglycerol: myo-inositol 3-phosphatidyltransferase (18:1(9Z)/16:0) (CDIPT1819Z160)
   CDP-1-(11Z)-octadecenoyl,2-hexadecanoyl-sn-glycerol + Myo-Inositol → CMP + 2 H+ + 1-Phosphatidyl-D-myo-inositol (1-(9Z)-octadecenoyl,2-hexadecanoyl, 18:1(9Z)/16:0)  (cytosol)
   Genes: EHP00_1107-t39_1-p1
   MetaNetX MNXR96526

7. 2-acyl-glycerophospho-ethanolamine acyltransferase (n-C14:0) (2AGPEAT140)
   2-Acyl-sn-glycero-3-phosphoethanolamine (n-C14:0) + ATP + Tetradecanoate (n-C14:0) → AMP + Phosphatidylethanolamine (ditetradecanoyl, n-C14:0) + Diphosphate  (cytosol)
   Genes: EHP00_2001-t39_1-p1
   MetaNetX MNXR94758

8. 2-acyl-glycerophospho-ethanolamine acyltransferase (n-C16:0) (2AGPEAT160), EC 2.3.1.40
   2-Acyl-sn-glycero-3-phosphoethanolamine (n-C16:0) + ATP + Hexadecanoate (n-C16:0) → AMP + Phosphatidylethanolamine (dihexadecanoyl, n-C16:0) + Diphosphate  (cytosol)
   Genes: EHP00_2001-t39_1-p1
   MetaNetX MNXR94760

9. 2-acyl-glycerophospho-glycerol acyltransferase (n-C16:1) (2AGPGAT161)
   2-Acyl-sn-glycero-3-phosphoglycerol (n-C16:1) + ATP + Hexadecenoate (n-C16:1) → AMP + Phosphatidylglycerol (dihexadec-9-enoyl, n-C16:1) + Diphosphate  (cytosol)
   Genes: EHP00_2001-t39_1-p1
   MetaNetX MNXR94775

10. CDP-diacylglycerol synthetase (n-C12:0) (DASYN120), EC 2.7.7.41
   CTP + H+ + 1,2-didodecanoyl-sn-glycerol 3-phosphate → CDP-1,2-didodecanoylglycerol + Diphosphate  (cytosol)
   Genes: EHP00_255-t39_1-p1
   MetaNetX MNXR97154

11. CDP-diacylglycerol synthetase (n-C14:1) (DASYN141), EC 2.7.7.41
   CTP + H+ + 1,2-ditetradec-7-enoyl-sn-glycerol 3-phosphate → CDP-1,2-ditetradec-7-enoylglycerol + Diphosphate  (cytosol)
   Genes: EHP00_255-t39_1-p1
   MetaNetX MNXR97156

12. CDP-diacylglycerol synthetase (n-C16:0) (DASYN160), EC 2.7.7.41
   CTP + H+ + 1,2-dihexadecanoyl-sn-glycerol 3-phosphate → CDP-1,2-dihexadecanoylglycerol + Diphosphate  (cytosol)
   Genes: EHP00_255-t39_1-p1
   MetaNetX MNXR97157

13. 2-acyl-glycerophospho-ethanolamine acyltransferase (n-C14:1) (2AGPEAT141)
   2-Acyl-sn-glycero-3-phosphoethanolamine (n-C14:1) + ATP + Tetradecenoate (n-C14:1) → AMP + Phosphatidylethanolamine (ditetradec-7-enoyl, n-C14:1) + Diphosphate  (cytosol)
   Genes: EHP00_2001-t39_1-p1
   MetaNetX MNXR94759

14. 2-acyl-glycerophospho-glycerol acyltransferase (n-C16:0) (2AGPGAT160)
   2-Acyl-sn-glycero-3-phosphoglycerol (n-C16:0) + ATP + Hexadecanoate (n-C16:0) → AMP + Phosphatidylglycerol (dihexadecanoyl, n-C16:0) + Diphosphate  (cytosol)
   Genes: EHP00_2001-t39_1-p1
   MetaNetX MNXR94774

15. CDP-diacylglycerol synthetase (n-C14:0) (DASYN140), EC 2.7.7.41
   CTP + H+ + 1,2-ditetradecanoyl-sn-glycerol 3-phosphate → CDP-1,2-ditetradecanoylglycerol + Diphosphate  (cytosol)
   Genes: EHP00_255-t39_1-p1
   MetaNetX MNXR97155

16. DASYN190190
   CTP + H+ + 1,2-sn-glycerol 3-phosphate → Cdp diacylglycerol (C19:0, C19:0) + Diphosphate  (cytosol)
   Genes: EHP00_255-t39_1-p1
   MetaNetX MNXR97167

17. CDP-diacylglycerol synthetase (18:1(11Z)/16:0) (CDPDAGS18111Z160)
   CTP + 3 H+ + 1-(11Z)-octadecenoyl,2-hexadecanoyl-sn-glycerol 3-phosphate → CDP-1-(9Z)-octadecenoyl,2-hexadecanoyl-sn-glycerol + Diphosphate  (cytosol)
   Genes: EHP00_255-t39_1-p1
   MetaNetX MNXR96548

18. CDP-diacylglycerol: myo-inositol 3-phosphatidyltransferase (18:1(11Z)/16:0) (CDIPT18111Z160)
   CDP-1-(9Z)-octadecenoyl,2-hexadecanoyl-sn-glycerol + Myo-Inositol → CMP + 2 H+ + 1-Phosphatidyl-D-myo-inositol (1-(11Z)-octadecenoyl,2-hexadecanoyl, 18:1(11Z)/16:0)  (cytosol)
   Genes: EHP00_1107-t39_1-p1
   MetaNetX MNXR96525

19. 2-acyl-glycerophospho-ethanolamine acyltransferase (n-C12:0) (2AGPEAT120)
   2-Acyl-sn-glycero-3-phosphoethanolamine (n-C12:0) + ATP + Dodecanoate (n-C12:0) → AMP + Phosphatidylethanolamine (didodecanoyl, n-C12:0) + Diphosphate  (cytosol)
   Genes: EHP00_2001-t39_1-p1
   MetaNetX MNXR94757

20. 2-acyl-glycerophospho-ethanolamine acyltransferase (n-C16:1) (2AGPEAT161)
   2-Acyl-sn-glycero-3-phosphoethanolamine (n-C16:1) + ATP + Hexadecenoate (n-C16:1) → AMP + Phosphatidylethanolamine (dihexadec-9enoyl, n-C16:1) + Diphosphate  (cytosol)
   Genes: EHP00_2001-t39_1-p1
   MetaNetX MNXR94761

21. 2-acyl-glycerophospho-ethanolamine acyltransferase (n-C18:0) (2AGPEAT180), EC 2.3.1.40
   2-Acyl-sn-glycero-3-phosphoethanolamine (n-C18:0) + ATP + Octadecanoate (n-C18:0) → AMP + Phosphatidylethanolamine (dioctadecanoyl, n-C18:0) + Diphosphate  (cytosol)
   Genes: EHP00_2001-t39_1-p1
   MetaNetX MNXR94762

22. 2-acyl-glycerophospho-ethanolamine acyltransferase (n-C18:1) (2AGPEAT181)
   2-Acyl-sn-glycero-3-phosphoethanolamine (n-C18:1) + ATP + Octadecenoate (n-C18:1) → AMP + Phosphatidylethanolamine (dioctadec-11-enoyl, n-C18:1) + Diphosphate  (cytosol)
   Genes: EHP00_2001-t39_1-p1
   MetaNetX MNXR94763

23. 2-acyl-glycerophospho-glycerol acyltransferase (n-C14:0) (2AGPGAT140)
   2-Acyl-sn-glycero-3-phosphoglycerol (n-C14:0) + ATP + Tetradecanoate (n-C14:0) → AMP + Phosphatidylglycerol (ditetradecanoyl, n-C14:0) + Diphosphate  (cytosol)
   Genes: EHP00_2001-t39_1-p1
   MetaNetX MNXR94772

24. 2-acyl-glycerophospho-glycerol acyltransferase (n-C18:1) (2AGPGAT181)
   2-Acyl-sn-glycero-3-phosphoglycerol (n-C18:1) + ATP + Octadecenoate (n-C18:1) → AMP + Phosphatidylglycerol (dioctadec-11-enoyl, n-C18:1) + Diphosphate  (cytosol)
   Genes: EHP00_2001-t39_1-p1
   MetaNetX MNXR94777

25. CDP-diacylglycerol synthetase (n-C18:0) (DASYN180), EC 2.7.7.41
   CTP + H+ + 1,2-dioctadecanoyl-sn-glycerol 3-phosphate → CDP-1,2-dioctadecanoylglycerol + Diphosphate  (cytosol)
   Genes: EHP00_255-t39_1-p1
   MetaNetX MNXR97160

26. CDP-diacylglycerol synthetase (n-C18:1) (DASYN181), EC 2.7.7.41
   CTP + H+ + 1,2-dioctadec-11-enoyl-sn-glycerol 3-phosphate → CDP-1,2-dioctadec-11-enoylglycerol + Diphosphate  (cytosol)
   Genes: EHP00_255-t39_1-p1
   MetaNetX MNXR97161

27. CDP-diacylglycerol synthetase (C16:0, C19:0) (DASYN160190)
   CTP + H+ + 1,2-sn-glycerol 3-phosphate → Cdp diacylglycerol (C16:0, C19:0) + Diphosphate  (cytosol)
   Genes: EHP00_255-t39_1-p1
   MetaNetX MNXR97158

28. Glycerol 3 phosphate dehydrogenase  menaquinone 7 (G3PD4)
   Glycerol 3-phosphate + Menaquinone 7 → Dihydroxyacetone phosphate + Menaquinol 7  (cytosol)
   Genes: EHP00_85-t39_1-p1
   MetaNetX MNXR99879

29. Glycerol 3 phosphate dehydrogenase  NAD (G3PD1ir), EC 1.1.1.94, 1.1.1.8
   Dihydroxyacetone phosphate + H+ + NADH → Glycerol 3-phosphate + NAD+  (cytosol)
   Genes: EHP00_1644-t39_1-p1
   Rhea 11095, 11092; KEGG R00842; MetaNetX MNXR99876